ah2.chip6.200301_constrained (YahyaFarooqi/AntiGEM): Alternate Carbon Metabolism
Organism: Bacillus subtilis subsp. subtilis str. 168
6 reactions and 5 genes.
The model file names no subsystems; reactions are grouped by the subsystem or pathway that their identifiers have in BiGG, VMH, KEGG or MetaCyc, so a group may be only a fragment of its pathway.

reaction | equation | compartment | EC | gene rule | PMID
GLYK: Glycerol kinase | ATP + Glycerol => ADP + Glycerol 3-phosphate + H+ | cytosol | 2.7.1.30 | glpK [BSU09290] | -
DRPA: Deoxyribose-phosphate aldolase | Acetaldehyde + Glyceraldehyde 3-phosphate => 2-Deoxy-D-ribose 5-phosphate | cytosol | 4.1.2.4 | deoC [BSU39420] | -
PPM2: Phosphopentomutase 2 (deoxyribose) | 2-Deoxy-D-ribose 5-phosphate => 2-Deoxy-D-ribose 1-phosphate | cytosol | 5.4.2.7 | deoB [BSU23500] | -
PPM: Phosphopentomutase | Alpha-D-Ribose 5-phosphate => Alpha-D-Ribose 1-phosphate | cytosol | 5.4.2.7, 5.4.2.2 | deoB [BSU23500] | -
FRUK: Fructose-1-phosphate kinase | ATP + D-Fructose 1-phosphate => ADP + D-Fructose 1,6-bisphosphate + H+ | cytosol | 2.7.1.56 | fruK [BSU14390] | - Closed in the default model.
PGMT: Phosphoglucomutase | D-Glucose 6-phosphate => D-Glucose 1-phosphate | cytosol | 5.4.2.2, 5.4.2.8, 5.4.2.5 | glmM [BSU01770] | -